Path2Models BMID000000142148: Tryptophan metabolism
Organism: Shewanella putrefaciens (strain 200)
9 reactions and 9 genes.
The model assigns no subsystems; reactions are grouped by the KEGG pathway of their KEGG reaction, so a group may be only a fragment of its pathway. Arrows are two-way because the pipeline did not curate directions.

- H2O + crotonoyl-CoA(4-) <-> (S)-3-hydroxybutanoyl-CoA(4-) in the intracellular. (S)-3-Hydroxybutanoyl-CoA hydro-lyase (EC 4.2.1.-, 4.2.1.116, 4.2.1.17, 4.2.1.55), encoded by Sput200_0013 or Sput200_2483.
- H(+) + NADH(2-) + acetoacetyl-CoA(4-) <-> (S)-3-hydroxybutanoyl-CoA(4-) + NAD(+) in the intracellular. (S)-3-Hydroxybutanoyl-CoA:NAD+ oxidoreductase (EC 1.1.1.157, 1.1.1.211, 1.1.1.35), encoded by Sput200_0013 or Sput200_2483.
- CoA + 2-oxoadipate(2-) + NAD(+) <-> NADH(2-) + CO(2) + glutaryl-CoA(5-) in the intracellular. 2-oxoadipate dehydrogenase complex (EC 1.2.1.52, 1.2.4.2, 1.8.1.4, 2.3.1.61), encoded by Sput200_2294.
- H2O + indole-3-acetaldehyde + NAD(+) <-> 2 H(+) + NADH(2-) + indole-3-acetate in the intracellular. Indole-3-acetaldehyde:NAD+ oxidoreductase (EC 1.2.1.3), encoded by Sput200_0222.
- H2O + indole-3-acetamide <-> NH4(+) + indole-3-acetate in the intracellular. Indole-3-acetamide amidohydrolase (EC 3.5.1.4), encoded by Sput200_2899.
- 2 H(+) + NADH(2-) + (5-hydroxyindol-3-yl)acetate <-> (5-hydroxyindol-3-yl)acetaldehyde + H2O + NAD(+) in the intracellular. 5-Hydroxyindoleacetaldehyde:NAD+ oxidoreductase (EC 1.2.1.3), encoded by Sput200_0222.
- H(+) + (5-hydroxyindol-3-yl)acetate + hydrogen peroxide <-> (5-hydroxyindol-3-yl)acetaldehyde + H2O + dioxygen in the intracellular. 5-hydroxyindoleacetaldehyde:oxygen oxidoreductase (EC 1.2.3.1), encoded by Sput200_0222.
- 2 H(+) + 2 hydrogen peroxide + 2 superoxide + Cinnavalininate <-> 2 3-hydroxyanthranilate + 4 dioxygen in the intracellular. R02670 (EC 1.11.1.21, 1.11.1.6), encoded by Sput200_0517 or Sput200_1482 or Sput200_0279.
- CoA + acetoacetyl-CoA(4-) <-> 2 acetyl-CoA(4-) in the intracellular. Acetyl-CoA:acetyl-CoA C-acetyltransferase (EC 2.3.1.16, 2.3.1.9), encoded by Sput200_1412.

Genes: Sput200_0013, Sput200_2483, Sput200_1412, Sput200_0517, Sput200_1482, Sput200_0279, Sput200_2294, Sput200_0222, Sput200_2899